One subsystem of Path2Models BMID000000141096, a genome-scale metabolic model of Acinetobacter baumannii (strain AB0057): 38 reactions and 55 genes.
The model assigns no subsystems; reactions are grouped by the KEGG pathway of their KEGG reaction, so a group may be only a fragment of its pathway. Arrows are two-way because the pipeline did not curate directions.

1. Palmitoyl-CoA:oxygen 2-oxidoreductase, EC 1.3.3.6, 1.3.8.7, 1.3.8.8, 1.3.8.9, 1.3.99.-, 1.3.99.13, 1.3.99.3
   H(+) + palmitoyl-CoA + FAD <=> H(+) + FADH2 + (E)-hexadec-2-enoyl-CoA  (intracellular)
   Genes: AB57_2764 or AB57_1192 or AB57_1864 or AB57_3464

2. (S)-3-Hydroxyhexadecanoyl-CoA hydro-lyase, EC 4.2.1.17, 4.2.1.74
   H2O + (E)-hexadec-2-enoyl-CoA <=> (S)-3-hydroxypalmitoyl-CoA  (intracellular)
   Genes: AB57_0148 or AB57_0387 or AB57_1524 or AB57_3357

3. (S)-3-Hydroxyhexadecanoyl-CoA:NAD+ oxidoreductase, EC 1.1.1.211, 1.1.1.35
   H(+) + NADH(2-) + 3-oxopalmitoyl-CoA(4-) <=> NAD(+) + (S)-3-hydroxypalmitoyl-CoA  (intracellular)
   Genes: AB57_0387 or AB57_3357

4. (S)-3-Hydroxybutanoyl-CoA:NAD+ oxidoreductase, EC 1.1.1.157, 1.1.1.211, 1.1.1.35
   H(+) + NADH(2-) + acetoacetyl-CoA(4-) <=> (S)-3-hydroxybutanoyl-CoA(4-) + NAD(+)  (intracellular)
   Genes: AB57_0387 or AB57_3357 or AB57_1526 or AB57_1583

5. (S)-3-Hydroxybutanoyl-CoA hydro-lyase, EC 4.2.1.-, 4.2.1.116, 4.2.1.17, 4.2.1.55
   H2O + crotonoyl-CoA(4-) <=> (S)-3-hydroxybutanoyl-CoA(4-)  (intracellular)
   Genes: AB57_0148 or AB57_0387 or AB57_1524 or AB57_3357 or MetaCyc_GHQY_153_MONOMER or MetaCyc_GHQY_688_MONOMER or MetaCyc_GHQY_1035_MONOMER or MetaCyc_GHQY_1527_MONOMER or MetaCyc_GHQY_1815_MONOMER or MetaCyc_GHQY_2975_MONOMER or MetaCyc_GHQY_3443_MONOMER

6. (S)-3-Hydroxybutanoyl-CoA 3-epimerase, EC 5.1.2.3
   (R)-3-hydroxybutanoyl-CoA(4-) <=> (S)-3-hydroxybutanoyl-CoA(4-)  (intracellular)
   Genes: AB57_0387 or AB57_3357

7. (S)-hydroxyhexanoyl-CoA:NAD+ oxidoreductase, EC 1.1.1.211, 1.1.1.35
   H(+) + NADH(2-) + 3-oxohexanoyl-CoA <=> (S)-3-hydroxyhexanoyl-CoA + NAD(+)  (intracellular)
   Genes: AB57_0387 or AB57_3357

8. (S)-Hydroxyhexanoyl-CoA hydro-lyase, EC 4.2.1.-, 4.2.1.17, 4.2.1.74
   H2O + trans-hex-2-enoyl-CoA <=> (S)-3-hydroxyhexanoyl-CoA  (intracellular)
   Genes: AB57_0148 or AB57_0387 or AB57_1524 or AB57_3357

9. (S)-hydroxyoctanoyl-CoA:NAD+ oxidoreductase, EC 1.1.1.211, 1.1.1.35
   H(+) + NADH(2-) + 3-oxooctanoyl-CoA <=> (S)-3-hydroxyoctanoyl-CoA + NAD(+)  (intracellular)
   Genes: AB57_0387 or AB57_3357

10. (S)-Hydroxyoctanoyl-CoA hydro-lyase, EC 4.2.1.17, 4.2.1.74
   H2O + trans-oct-2-enoyl-CoA <=> (S)-3-hydroxyoctanoyl-CoA  (intracellular)
   Genes: AB57_0148 or AB57_0387 or AB57_1524 or AB57_3357

11. (S)-hydroxydecanoyl-CoA:NAD+ oxidoreductase, EC 1.1.1.211, 1.1.1.35
   H(+) + NADH(2-) + 3-oxodecanoyl-CoA <=> (S)-3-hydroxydecanoyl-CoA + NAD(+)  (intracellular)
   Genes: AB57_0387 or AB57_3357

12. (S)-Hydroxydecanoyl-CoA hydro-lyase, EC 4.2.1.17, 4.2.1.74
   H2O + trans-dec-2-enoyl-CoA <=> (S)-3-hydroxydecanoyl-CoA  (intracellular)
   Genes: AB57_0148 or AB57_0387 or AB57_1524 or AB57_3357 or MetaCyc_GHQY_153_MONOMER or MetaCyc_GHQY_688_MONOMER or MetaCyc_GHQY_1035_MONOMER or MetaCyc_GHQY_1527_MONOMER or MetaCyc_GHQY_1815_MONOMER or MetaCyc_GHQY_2975_MONOMER or MetaCyc_GHQY_3443_MONOMER or MetaCyc_GHQY_152_MONOMER or MetaCyc_GHQY_399_MONOMER or MetaCyc_GHQY_1533_MONOMER or MetaCyc_GHQY_1534_MONOMER or MetaCyc_GHQY_1594_MONOMER

13. rubredoxin:NAD+ oxidoreductase, EC 1.18.1.1, 1.18.1.3, 1.18.1.4
   H(+) + 2 a reduced rubredoxin + NAD(+) <=> NADH(2-) + 2 an oxidized rubredoxin  (intracellular)
   Genes: AB57_1073 or AB57_2839 or AB57_1026 or MetaCyc_GHQY_1087_MONOMER or MetaCyc_GHQY_2830_MONOMER

14. Alkane,reduced-rubredoxin:oxygen 1-oxidoreductase, EC 1.14.15.3
   A + dioxygen + a reduced rubredoxin <=> H2O + an oxidized rubredoxin + a primary alcohol  (intracellular)
   Genes: AB57_1863

15. Fatty acid,reduced rubredoxin:oxygen oxidoreductase (omega-hydroxylating), EC 1.14.15.3
   H2O + an oxidized rubredoxin + omega-hydroxy fatty acid <=> dioxygen + a reduced rubredoxin + fatty acid anion  (intracellular)
   Genes: AB57_1863

16. Aldehyde:NAD+ oxidoreductase, EC 1.2.1.3, 1.2.1.5
   H2O + aldehyde + NAD(+) <=> 2 H(+) + NADH(2-) + fatty acid anion  (intracellular)
   Genes: AB57_1557 or AB57_2434 or MetaCyc_GHQY_603_MONOMER or MetaCyc_GHQY_1205_MONOMER or MetaCyc_GHQY_1527_MONOMER or MetaCyc_GHQY_2424_MONOMER or MetaCyc_GHQY_1566_MONOMER or MetaCyc_GHQY_2831_MONOMER

17. Fatty acid,reduced-flavoprotein:oxygen oxidoreductase (omega-hydroxylating), EC 1.14.15.3
   H2O + an oxidized flavoprotein + omega-hydroxy fatty acid <=> a reduced flavoprotein + dioxygen + fatty acid anion  (intracellular)
   Genes: AB57_1863

18. (S)-3-hydroxydodecanoyl-CoA:NAD+ oxidoreductase, EC 1.1.1.211, 1.1.1.35
   H(+) + NADH(2-) + 3-oxolauroyl-CoA <=> (S)-3-hydroxylauroyl-CoA + NAD(+)  (intracellular)
   Genes: AB57_0387 or AB57_3357

19. (S)-3-Hydroxydodecanoyl-CoA hydro-lyase, EC 4.2.1.17, 4.2.1.74
   H2O + trans-dodec-2-enoyl-CoA(4-) <=> (S)-3-hydroxylauroyl-CoA  (intracellular)
   Genes: AB57_0148 or AB57_0387 or AB57_1524 or AB57_3357

20. primary_alcohol:NAD+ oxidoreductase, EC 1.1.1.1, 1.1.1.71
   H(+) + NADH(2-) + aldehyde <=> NAD(+) + a primary alcohol  (intracellular)
   Genes: AB57_2002 or AB57_2430 or AB57_3141 or MetaCyc_GHQY_530_MONOMER or MetaCyc_GHQY_1932_MONOMER or MetaCyc_GHQY_3124_MONOMER or MetaCyc_GHQY_3732_MONOMER

21. (S)-3-Hydroxytetradecanoyl-CoA:NAD+ oxidoreductase, EC 1.1.1.211, 1.1.1.35
   H(+) + NADH(2-) + 3-oxotetradecanoyl-CoA <=> (S)-3-hydroxytetradecanoyl-CoA + NAD(+)  (intracellular)
   Genes: AB57_0387 or AB57_3357

22. (S)-3-Hydroxytetradecanoyl-CoA hydro-lyase, EC 4.2.1.17, 4.2.1.74
   H2O + trans-tetradec-2-enoyl-CoA <=> (S)-3-hydroxytetradecanoyl-CoA  (intracellular)
   Genes: AB57_0148 or AB57_0387 or AB57_1524 or AB57_3357

23. Decanoyl-CoA:(acceptor) 2,3-oxidoreductase, EC 1.3.3.6, 1.3.8.7, 1.3.8.8, 1.3.99.-, 1.3.99.13, 1.3.99.3
   H(+) + FADH2 + trans-dec-2-enoyl-CoA <=> H(+) + decanoyl-CoA + FAD  (intracellular)
   Genes: AB57_2764 or AB57_1192 or AB57_1864 or AB57_3464

24. Decanoyl-CoA:acetyl-CoA C-acyltransferase, EC 2.3.1.155, 2.3.1.16, 2.3.1.9
   CoA + 3-oxolauroyl-CoA <=> acetyl-CoA(4-) + decanoyl-CoA  (intracellular)
   Genes: AB57_0386

25. butanoyl-CoA:acetyl-CoA C-butanoyltransferase, EC 2.3.1.155, 2.3.1.16, 2.3.1.9
   CoA + 3-oxohexanoyl-CoA <=> acetyl-CoA(4-) + butanoyl-CoA  (intracellular)
   Genes: AB57_1582 or AB57_1960 or AB57_2383 or AB57_3346 or AB57_3356 or AB57_0386

26. Hexanoyl-CoA:acetyl-CoA C-acyltransferase, EC 2.3.1.155, 2.3.1.16, 2.3.1.9
   CoA + 3-oxooctanoyl-CoA <=> acetyl-CoA(4-) + hexanoyl-CoA  (intracellular)
   Genes: AB57_0386

27. Octanoyl-CoA:acetyl-CoA C-acyltransferase, EC 2.3.1.155, 2.3.1.16, 2.3.1.9
   CoA + 3-oxodecanoyl-CoA <=> acetyl-CoA(4-) + octanoyl-CoA(4-)  (intracellular)
   Genes: AB57_0386

28. Lauroyl-CoA:acetyl-CoA C-acyltransferase, EC 2.3.1.155, 2.3.1.16, 2.3.1.9
   CoA + 3-oxotetradecanoyl-CoA <=> acetyl-CoA(4-) + lauroyl-CoA(4-)  (intracellular)
   Genes: AB57_0386

29. myristoyl-CoA:acetylCoA C-myristoyltransferase, EC 2.3.1.155, 2.3.1.16, 2.3.1.9
   CoA + 3-oxopalmitoyl-CoA(4-) <=> acetyl-CoA(4-) + myristoyl-CoA(4-)  (intracellular)
   Genes: AB57_0386

30. Acetyl-CoA:acetyl-CoA C-acetyltransferase, EC 2.3.1.16, 2.3.1.9
   CoA + acetoacetyl-CoA(4-) <=> 2 acetyl-CoA(4-)  (intracellular)
   Genes: AB57_1582 or AB57_1960 or AB57_2383 or AB57_3346 or AB57_3356

31. Tetradecanoyl-CoA:(acceptor) 2,3-oxidoreductase, EC 1.3.3.6, 1.3.8.7, 1.3.8.8, 1.3.8.9, 1.3.99.-, 1.3.99.13, 1.3.99.3
   H(+) + myristoyl-CoA(4-) + FAD <=> H(+) + FADH2 + trans-tetradec-2-enoyl-CoA  (intracellular)
   Genes: AB57_2764 or AB57_1192 or AB57_1864 or AB57_3464

32. Lauroyl-CoA:(acceptor) 2,3-oxidoreductase, EC 1.3.3.6, 1.3.8.7, 1.3.8.8, 1.3.99.-, 1.3.99.13, 1.3.99.3
   H(+) + lauroyl-CoA(4-) + FAD <=> H(+) + FADH2 + trans-dodec-2-enoyl-CoA(4-)  (intracellular)
   Genes: AB57_2764 or AB57_1192 or AB57_1864 or AB57_3464

33. Octanoyl-CoA:oxygen 2-oxidoreductase, EC 1.3.3.6, 1.3.8.7, 1.3.8.8, 1.3.99.-, 1.3.99.13, 1.3.99.3
   H(+) + octanoyl-CoA(4-) + FAD <=> H(+) + FADH2 + trans-oct-2-enoyl-CoA  (intracellular)
   Genes: AB57_2764 or AB57_1192 or AB57_1864 or AB57_3464

34. Hexanoyl-CoA:(acceptor) 2,3-oxidoreductase, EC 1.3.3.6, 1.3.8.1, 1.3.8.7, 1.3.8.8, 1.3.99.-, 1.3.99.13, 1.3.99.2, 1.3.99.3
   H(+) + FADH2 + trans-hex-2-enoyl-CoA <=> H(+) + hexanoyl-CoA + FAD  (intracellular)
   Genes: AB57_2764 or AB57_1192 or AB57_1864 or AB57_3464

35. Butanoyl-CoA:oxygen 2-oxidoreductase, EC 1.3.3.6, 1.3.8.1, 1.3.8.7, 1.3.99.-, 1.3.99.2, 1.3.99.3
   H(+) + crotonoyl-CoA(4-) + FADH2 <=> H(+) + butanoyl-CoA + FAD  (intracellular)
   Genes: AB57_2764 or AB57_1192 or AB57_1864 or AB57_3464

36. cis,cis-3,6-Dodecadienoyl-CoA delta3-cis-delta2-trans-isomerase, EC 5.3.3.8
   trans,cis-Lauro-2,6-dienoyl-CoA <=> cis,cis-3,6-Dodecadienoyl-CoA  (intracellular)
   Genes: AB57_0387 or AB57_3357

37. Glutaryl-CoA:(acceptor) 2,3-oxidoreductase (decarboxylating), EC 1.3.8.6, 1.3.99.7
   H(+) + CO(2) + crotonoyl-CoA(4-) + FADH2 <=> 2 H(+) + glutaryl-CoA(5-) + FAD  (intracellular)
   Genes: AB57_0766

38. Palmitate:CoA ligase (AMP-forming), EC 6.2.1.12, 6.2.1.3
   diphosphate(3-) + AMP + palmitoyl-CoA <=> palmitate + CoA + ATP  (intracellular)
   Genes: AB57_0233 or MetaCyc_GHQY_158_MONOMER or MetaCyc_GHQY_491_MONOMER or MetaCyc_GHQY_705_MONOMER or MetaCyc_GHQY_1612_MONOMER or MetaCyc_GHQY_2469_MONOMER

Subsystem: Fatty acid degradation